Pathway: 2-Oxocarboxylic acid metabolism - Erysipelothrix sp. HDW6C
KEGG pathway erd01210
Organism: Erysipelothrix sp. HDW6C (Prokaryotes > Bacteria > other Bacillota > Erysipelothrix)
Genes are placed on KEGG's reference pathway by orthology. The organism may not use every step.
Class: Pathway map

2-Oxocarboxylic acids, also called 2-oxo acids and alpha-keto acids, are the most elementary set of metabolites that includes pyruvate (2-oxopropanoate), 2-oxobutanoate, oxaloacetate (2-oxosuccinate) and 2-oxoglutarate. This diagram illustrates the architecture of chain extension and modification reaction modules for 2-oxocarboxylic acids. The chain extension module RM001 is a tricarboxylic pathway where acetyl-CoA derived carbon is used to extend the chain length by one. The chain modification modules RM002 (including RM032) and RM033, together with a reductive amination step (RC00006 or RC00036), generate basic and branched-chain amino acids, respectively. The modification module RM030 is used in the biosynthesis of glucosinolates, a class of plant secondary metabolites, for conversion to oxime followed by addition of thio-glucose moiety. Furthermore, the chain extension from 2-oxoadipate to 2-oxosuberate is followed by coenzyme B biosynthesis in methonogenic archaea.

## Reactions
2-Oxoglutarate => Succinyl-CoA. 2-Oxoglutarate + CoA + NAD+ <=> Succinyl-CoA + CO2 + NADH + H+ (R08549, EC 1.2.1.105). Catalysed by dihydrolipoyl dehydrogenase: lpdA (G7062_09400).
2-Oxoadipate => Glutaryl-CoA. 2-Oxoadipate + CoA + NAD+ <=> Glutaryl-CoA + CO2 + NADH + H+ (R01933, EC 1.2.1.-). Catalysed by dihydrolipoyl dehydrogenase: lpdA.
Pyruvate => Acetyl-CoA. Pyruvate + CoA + NAD+ <=> Acetyl-CoA + CO2 + NADH + H+ (R00209, EC 1.2.1.104). Catalysed by pyruvate dehydrogenase E1 component subunit alpha: pdhA (G7062_09415); pyruvate dehydrogenase E1 component subunit beta: G7062_09410; dihydrolipoyl dehydrogenase: lpdA; pyruvate dehydrogenase E2 component (dihydrolipoyllysine-residue acetyltransferase): G7062_09405.
3-Methyl-2-oxobutanoic acid => 2-Methylpropanoyl-CoA. 3-Methyl-2-oxobutanoic acid + CoA + NAD+ <=> 2-Methylpropanoyl-CoA + CO2 + NADH + H+ (R01210, EC 1.2.1.25). Catalysed by dihydrolipoyl dehydrogenase: lpdA.
(S)-3-Methyl-2-oxopentanoic acid => (S)-2-Methylbutanoyl-CoA. (S)-3-Methyl-2-oxopentanoic acid + CoA + NAD+ <=> (S)-2-Methylbutanoyl-CoA + CO2 + NADH + H+ (R03171, EC 1.2.1.25). Catalysed by dihydrolipoyl dehydrogenase: lpdA.
4-Methyl-2-oxopentanoate => 3-Methylbutanoyl-CoA. 4-Methyl-2-oxopentanoate + CoA + NAD+ <=> 3-Methylbutanoyl-CoA + CO2 + NADH + H+ (R01651, EC 1.2.1.25). Catalysed by dihydrolipoyl dehydrogenase: lpdA.

## Modules complete in this genome
Pyruvate oxidation, pyruvate => acetyl-CoA (M00307)
